AGORA2 Bacillus atrophaeus 1942: Heme synthesis
Organism: Bacillus atrophaeus 1942
10 reactions and 15 genes.

- L-Glutamate 1-semialdehyde <=> 5-Amino-4-oxopentanoate in the cytosol. glutamate-1-semialdehyde aminotransferase (EC 5.4.3.8), encoded by BATR1942_RS01820 or BATR1942_RS11225.
- 2 5-Amino-4-oxopentanoate => 2 H2O + H+ + Porphobilinogen in the cytosol. Porphobilinogen Synthase (EC 4.2.1.24), encoded by BATR1942_RS11230.
- H2O + 4 Porphobilinogen => Hydroxymethylbilane + 4 Ammonium in the cytosol. Hydroxymethylbilane Synthase (EC 2.5.1.61, 4.3.1.8), encoded by BATR1942_RS11240.
- Hydroxymethylbilane => H2O + Uroporphyrinogen III in the cytosol. Uroporphyrinogen-Iii Synthase (EC 4.2.1.75), encoded by (BATR1942_RS19600 or BATR1942_RS11235 or WP_003327493.1) or (BATR1942_RS09815 or WP_003325495.1).
- 4 H+ + Uroporphyrinogen III => 4 CO2 + Coproporphyrinogen III in the cytosol. Uroporphyrinogen Decarboxylase (Uroporphyrinogen Iii) (EC 4.1.1.37), encoded by BATR1942_RS02650.
- Coproporphyrinogen III + 2 H+ + O2 => 2 CO2 + 2 H2O + Protoporphyrinogen IX in the cytosol. Coproporphyrinogen Oxidase (O2 Required) (EC 1.3.3.3), encoded by BATR1942_RS10490.
- 3 O2 + 2 Protoporphyrinogen IX => 6 H2O + 2 Protoporphyrin in the cytosol. protoporphyrin hydrolase (EC 1.3.3.4), encoded by BATR1942_RS02660.
- Fe2+ + Protoporphyrin => 2 H+ + Protoheme in the cytosol. Ferrochelatase, Cytosol, encoded by BATR1942_RS02655.
- Farnesyl diphosphate + H2O + Protoheme => Heme O + Diphosphate in the cytosol. Heme O synthase (EC 2.5.1.-), encoded by BATR1942_RS05030 or BATR1942_RS02980.
- UroporphyrinogenI + 4 H+ => 4 CO2 + Coproporphyrinogen I in the cytosol. uroporphyrinogen decarboxylase (uroporphyrinogen I) (EC 4.1.1.37), encoded by BATR1942_RS02650.